Pyrimidine metabolism in Lactobacillus rogosae ATCC 27753
Subsystem of EMBL GEMs Lactobacillus rogosae ATCC 27753, a genome-scale metabolic model of Lactobacillus rogosae ATCC 27753. It holds 3 reactions and 3 genes.
The model file names no subsystems; reactions are grouped by the subsystem or pathway that their identifiers have in BiGG, VMH, KEGG or MetaCyc, so a group may be only a fragment of its pathway.

reaction | equation | compartment | EC | gene rule | PMID
DCMPDA: DCMP deaminase | DCMP + H+ + H2O <=> DUMP + Ammonium | cytosol | 3.5.4.12 | WP_022501455.1 | -
PYNP1: Pyrimidine-nucleoside phosphorylase (cytosine) | Cytosine + Alpha-D-Ribose 1-phosphate => Cytidine + Phosphate | cytosol | 2.4.2.2 | WP_055306637.1 | -
URIK3: Uridine kinase (ITP:Uridine) | ITP + Uridine => H+ + IDP + UMP | cytosol | 2.7.1.48 | WP_022503110.1 | -